1127122.3 (emmamglass/PATHGENN): Vitamin B6 metabolism
Organism: Helicobacter pylori XZ274
4 reactions and 4 genes.
The model file names no subsystems; reactions are grouped by the subsystem or pathway that their identifiers have in BiGG, VMH, KEGG or MetaCyc, so a group may be only a fragment of its pathway.
The model names genes by KEGG entries, such as hpy:HP1583. These are probably homologs, not this organism's own genes.

- 4-(Phosphonooxy)-threonine + NAD <-> 2-Amino-3-oxo-4-phosphonooxybutyrate + NADH + H+ in the cytosol. NAD-dependent threonine 4-phosphate dehydrogenase (EC 1.1.1.262), encoded by hpy:HP1583 or rhj:HZY79_12550.
- H+ + 2-Amino-3-oxo-4-phosphonooxybutyrate -> 3-Amino-2-oxopropyl phosphate + CO2 in the cytosol. rxn05116, encoded by hpy:HP1583 or rhj:HZY79_12550.
- 3-Amino-2-oxopropyl phosphate + 1-deoxy-D-xylulose5-phosphate -> Pyridoxine phosphate + 2 H2O + Phosphate + H+ in the cytosol. pyridoxine 5'-phosphate synthase (EC 2.6.99.2), encoded by hey:MWE_1798.
- H2O + 4-(Phosphonooxy)-threonine -> 4-Hydroxy-L-threonine + Phosphate in the cytosol. O-Phospho-4-hydroxy-L-threonine phospho-lyase (adding water) (EC 4.2.3.1), encoded by hey:MWE_0176.

Genes: hpy:HP1583, rhj:HZY79_12550, hey:MWE_0176, hey:MWE_1798